Styrene degradation - Serratia sp. HRI
KEGG pathway serh00643
Organism: Serratia sp. HRI (Prokaryotes > Bacteria > Enterobacteria > Serratia)
Projected from a reference pathway through KEGG orthologs, so not all of it need apply to this organism.
Only part of this genome's gene assignments is listed here.
Class: Metabolism > Xenobiotics biodegradation and metabolism

Reactions:
- Phenylacetaldehyde => Phenylacetic acid. Phenylacetaldehyde + NAD+ + H2O <=> Phenylacetic acid + NADH + H+ (R02536, EC 1.2.1.39). Catalysed by phenylacetaldehyde dehydrogenase: GF111_08285.
